Pentose and glucuronate interconversions in an organism or community that the file does not name
Subsystem of gapfilled_cpd00037_c0 (C-CoMP-STC/GEM-mit1002), a genome-scale metabolic model of an organism or community that the file does not name. It holds 15 reactions and 9 genes.
The model file names no subsystems; reactions are grouped by the subsystem or pathway that their identifiers have in BiGG, VMH, KEGG or MetaCyc, so a group may be only a fragment of its pathway.

1. 5-Dehydro-4-deoxy-D-glucuronate ketol-isomerase (rxn03043_c0), EC 5.3.1.17
   5-Dehydro-4-deoxy-D-glucuronate ⇌ 2,5-Diketo-3-deoxy-D-gluconate  (cytosol)
   Genes: 2341

2. 2-Dehydro-3-deoxy-D-gluconate:NAD+ 5-oxidoreductase (rxn01124_c0), EC 1.1.1.125, 1.1.1.127
   NAD + 2-keto-3-deoxygluconate ⇌ NADH + H+ + 2,5-Diketo-3-deoxy-D-gluconate  (cytosol)
   Genes: 3196 or 2340

3. UTP:alpha-D-glucose-1-phosphate uridylyltransferase (rxn00213_c0), EC 2.7.7.9
   UTP + Glucose-1-phosphate → PPi + UDP-glucose  (cytosol)
   Genes: 956

4. UDP-glucose:NAD+ 6-oxidoreductase (rxn00211_c0), EC 1.1.1.22
   H2O + 2 NAD + UDP-glucose ⇌ 2 NADH + 3 H+ + UDPglucuronate  (cytosol)
   Genes: 3440

5. D-Galacturonate aldose-ketose-isomerase (rxn01457_c0), EC 5.3.1.12
   D-Galacturonate ⇌ D-Tagaturonate  (cytosol)
   Genes: 2347

6. D-Galacturonate aldose-ketose-isomerase (rxn15293_c0), EC 5.3.1.12
   galacturonate ⇌ D-Tagaturonate  (cytosol)
   Genes: 2347

7. D-altronate hydro-lyase (2-dehydro-3-deoxy-D-gluconate-forming) (rxn01122_c0), EC 4.2.1.7
   D-Altronate → H2O + 2-keto-3-deoxygluconate  (cytosol)
   Genes: 2346

8. D-Mannonate:NAD+ 5-oxidoreductase (rxn01775_c0), EC 1.1.1.57
   NAD + D-Mannonate ⇌ NADH + H+ + D-Fructuronate  (cytosol)
   Genes: 2348

9. D-glucuronate aldose-ketose-isomerase (rxn01080_c0), EC 5.3.1.12
   Glucuronate ⇌ D-Fructuronate  (cytosol)
   Genes: 2347

10. L-lyxose aldose-ketose-isomerase (rxn01394_c0), EC 5.3.1.-
   L-Lyxulose ⇌ L-Lyxose  (cytosol)
   Genes: 3190

11. L-Gulonate:NAD+ 3-oxidoreductase (rxn01913_c0), EC 1.1.1.45
   NAD + Gulonate ⇌ NADH + H+ + 3-Dehydro-L-gulonate  (cytosol)

12. D-xylose:NAD+ 1-oxidoreductase (rxn01041_c0), EC 1.1.1.121, 1.1.1.175
   NAD + Xylose ⇌ NADH + H+ + D-Xylonolactone  (cytosol)

13. L-Gulonate:NADP+ 6-oxidoreductase (rxn01079_c0), EC 1.1.1.19
   NADP + Gulonate ⇌ NADPH + H+ + Glucuronate  (cytosol)

14. D-mannonate hydro-lyase (rxn03885_c0), EC 4.2.1.8
   D-Mannonate → H2O + 2-keto-3-deoxygluconate  (cytosol)

15. 2,5-dioxopentanoate:NADP+ 5-oxidoreductase (rxn00196_c0), EC 1.2.1.26, 1.2.1.3
   H2O + NADP + 2,5-Dioxopentanoate ⇌ NADPH + 2-Oxoglutarate + 2 H+  (cytosol)